A KEGG organism pathway
Organism: Proteus mirabilis CYPV1 (Prokaryotes > Bacteria > Enterobacteria > Proteus)
Projected from a reference pathway through KEGG orthologs, so not all of it need apply to this organism.
Only part of this genome's gene assignments is listed here. (part 1 of 3)

## Reaction sequence 1
(1) L-Glutamate <=> L-Glutamyl-tRNA(Glu). tRNA(Glu) + L-Glutamate + ATP <=> L-Glutamyl-tRNA(Glu) + Diphosphate + AMP (R05578, EC 6.1.1.17). Catalysed by glutamyl-tRNA synthetase: gltX (AOB99_11145).
(2) L-Glutamyl-tRNA(Glu) <=> (S)-4-Amino-5-oxopentanoate. L-Glutamyl-tRNA(Glu) + NADPH + H+ <=> (S)-4-Amino-5-oxopentanoate + tRNA(Glu) + NADP+ (R04109, EC 1.2.1.70). Catalysed by glutamyl-tRNA reductase: hemA (AOB99_07440).
(3) (S)-4-Amino-5-oxopentanoate <=> 5-Aminolevulinate. 5-Aminolevulinate <=> (S)-4-Amino-5-oxopentanoate (R02272, EC 5.4.3.8). Catalysed by glutamate-1-semialdehyde 2,1-aminomutase: AOB99_03815.
(4) 5-Aminolevulinate <=> Porphobilinogen. 2 5-Aminolevulinate <=> Porphobilinogen + 2 H2O (R00036, EC 4.2.1.24). Catalysed by porphobilinogen synthase: AOB99_09195.
(5) Porphobilinogen <=> Hydroxymethylbilane. 4 Porphobilinogen + H2O <=> Hydroxymethylbilane + 4 Ammonia (R00084, EC 2.5.1.61). Catalysed by hydroxymethylbilane synthase: hemC (AOB99_01100).
(6) Hydroxymethylbilane <=> Uroporphyrinogen III. Hydroxymethylbilane <=> Uroporphyrinogen III + H2O (R03165, EC 4.2.1.75). Catalysed by uroporphyrinogen-III synthase: AOB99_01095.
(7) Uroporphyrinogen III <=> Coproporphyrinogen III. Uroporphyrinogen III <=> Coproporphyrinogen III + 4 CO2 (R03197, EC 4.1.1.37). Catalysed by uroporphyrinogen decarboxylase: hemE (AOB99_15125).
(8) Coproporphyrinogen III <=> Protoporphyrinogen IX. Coproporphyrinogen III + Oxygen <=> Protoporphyrinogen IX + 2 CO2 + 2 H2O (R03220, EC 1.3.3.3). Catalysed by coproporphyrinogen III oxidase: AOB99_11260. Alternatively: Coproporphyrinogen III + 2 S-Adenosyl-L-methionine <=> Protoporphyrinogen IX + 2 CO2 + 2 L-Methionine + 2 5'-Deoxyadenosine (R06895, EC 1.3.98.3). Catalysed by oxygen-independent coproporphyrinogen III oxidase: AOB99_15660.
(9) Protoporphyrinogen IX <=> Protoporphyrin. Protoporphyrinogen IX + 3 Quinone <=> Protoporphyrin + 3 Hydroquinone (R09489, EC 1.3.5.3). Catalysed by menaquinone-dependent protoporphyrinogen oxidase: AOB99_02020.
(10) Protoporphyrin <=> Heme. Protoporphyrin + Fe2+ <=> Heme + 2 H+ (R00310, EC 4.98.1.1). Catalysed by protoporphyrin/coproporphyrin ferrochelatase: AOB99_12840.

## Reaction sequence 2
(1) Pyruvate <=> (S)-2-Acetolactate. (S)-2-Acetolactate + CO2 <=> 2 Pyruvate (R00226, EC 2.2.1.6). Catalysed by acetolactate synthase I/II/III large subunit: AOB99_00920, AOB99_01860, AOB99_07340; acetolactate synthase I/III small subunit: AOB99_01865; acetolactate synthase II small subunit: ilvM (AOB99_00925).
(2) (S)-2-Acetolactate <=> 3-Hydroxy-3-methyl-2-oxobutanoic acid (R05071, EC 1.1.1.86). Catalysed by ketol-acid reductoisomerase: AOB99_00950.
(3) 3-Hydroxy-3-methyl-2-oxobutanoic acid <=> (R)-2,3-Dihydroxy-3-methylbutanoate. (R)-2,3-Dihydroxy-3-methylbutanoate + NADP+ <=> 3-Hydroxy-3-methyl-2-oxobutanoic acid + NADPH + H+ (R04440, EC 1.1.1.86). Catalysed by ketol-acid reductoisomerase: AOB99_00950.
- Alternative to steps 2-3: (S)-2-Acetolactate => (R)-2,3-Dihydroxy-3-methylbutanoate. (R)-2,3-Dihydroxy-3-methylbutanoate + NADP+ <=> (S)-2-Acetolactate + NADPH + H+ (R04439, EC 1.1.1.86). Catalysed by ketol-acid reductoisomerase: AOB99_00950.
(4) (R)-2,3-Dihydroxy-3-methylbutanoate <=> 3-Methyl-2-oxobutanoic acid. (R)-2,3-Dihydroxy-3-methylbutanoate <=> 3-Methyl-2-oxobutanoic acid + H2O (R04441, EC 4.2.1.9). Catalysed by dihydroxy-acid dehydratase: AOB99_00935.
(5) 3-Methyl-2-oxobutanoic acid <=> L-Valine. L-Valine + 2-Oxoglutarate <=> 3-Methyl-2-oxobutanoic acid + L-Glutamate (R01214, EC 2.6.1.42). Catalysed by branched-chain amino acid aminotransferase: AOB99_00930.
(6) New starting compound: 2-Oxobutanoate <=> (S)-2-Aceto-2-hydroxybutanoate. Pyruvate + 2-Oxobutanoate <=> (S)-2-Aceto-2-hydroxybutanoate + CO2 (R08648, EC 2.2.1.6). Catalysed by acetolactate synthase I/II/III large subunit: AOB99_00920, AOB99_01860, AOB99_07340; acetolactate synthase I/III small subunit: AOB99_01865; acetolactate synthase II small subunit: ilvM.
(7) (S)-2-Aceto-2-hydroxybutanoate <=> (R)-3-Hydroxy-3-methyl-2-oxopentanoate (R05069, EC 1.1.1.86). Catalysed by ketol-acid reductoisomerase: AOB99_00950.
(8) (R)-3-Hydroxy-3-methyl-2-oxopentanoate <=> (R)-2,3-Dihydroxy-3-methylpentanoate. (R)-2,3-Dihydroxy-3-methylpentanoate + NADP+ <=> (R)-3-Hydroxy-3-methyl-2-oxopentanoate + NADPH + H+ (R05068, EC 1.1.1.86). Catalysed by ketol-acid reductoisomerase: AOB99_00950.
(9) (R)-2,3-Dihydroxy-3-methylpentanoate <=> (S)-3-Methyl-2-oxopentanoic acid. (R)-2,3-Dihydroxy-3-methylpentanoate <=> (S)-3-Methyl-2-oxopentanoic acid + H2O (R05070, EC 4.2.1.9). Catalysed by dihydroxy-acid dehydratase: AOB99_00935.
(10) (S)-3-Methyl-2-oxopentanoic acid <=> L-Isoleucine. L-Isoleucine + 2-Oxoglutarate <=> (S)-3-Methyl-2-oxopentanoic acid + L-Glutamate (R02199, EC 2.6.1.42). Catalysed by branched-chain amino acid aminotransferase: AOB99_00930.

## Reaction sequence 3
(1) 5-Phospho-alpha-D-ribose 1-diphosphate <=> 1-(5-Phospho-D-ribosyl)-ATP. 1-(5-Phospho-D-ribosyl)-ATP + Diphosphate <=> ATP + 5-Phospho-alpha-D-ribose 1-diphosphate (R01071, EC 2.4.2.17). Catalysed by ATP phosphoribosyltransferase: hisG (AOB99_05725).
(2) 1-(5-Phospho-D-ribosyl)-ATP <=> Phosphoribosyl-AMP. 1-(5-Phospho-D-ribosyl)-ATP + H2O <=> Phosphoribosyl-AMP + Diphosphate (R04035, EC 3.6.1.31). Catalysed by phosphoribosyl-AMP cyclohydrolase / phosphoribosyl-ATP pyrophosphohydrolase: AOB99_05690.
(3) Phosphoribosyl-AMP <=> 5-(5-Phospho-D-ribosylaminoformimino)-1-(5-phosphoribosyl)-imidazole-4-carboxamide. Phosphoribosyl-AMP + H2O <=> 5-(5-Phospho-D-ribosylaminoformimino)-1-(5-phosphoribosyl)-imidazole-4-carboxamide (R04037, EC 3.5.4.19). Catalysed by phosphoribosyl-AMP cyclohydrolase / phosphoribosyl-ATP pyrophosphohydrolase: AOB99_05690.
(4) 5-(5-Phospho-D-ribosylaminoformimino)-1-(5-phosphoribosyl)-imidazole-4-carboxamide <=> N-(5'-Phospho-D-1'-ribulosylformimino)-5-amino-1-(5''-phospho-D-ribosyl)-4-imidazolecarboxamide (R04640, EC 5.3.1.16). Catalysed by phosphoribosylformimino-5-aminoimidazole carboxamide ribotide isomerase: AOB99_05700.
(5) N-(5'-Phospho-D-1'-ribulosylformimino)-5-amino-1-(5''-phospho-D-ribosyl)-4-imidazolecarboxamide <=> D-erythro-1-(Imidazol-4-yl)glycerol 3-phosphate. N-(5'-Phospho-D-1'-ribulosylformimino)-5-amino-1-(5''-phospho-D-ribosyl)-4-imidazolecarboxamide + L-Glutamine <=> D-erythro-1-(Imidazol-4-yl)glycerol 3-phosphate + 1-(5'-Phosphoribosyl)-5-amino-4-imidazolecarboxamide + L-Glutamate (R04558, EC 4.3.2.10). Catalysed by imidazole glycerol-phosphate synthase subunit HisF: AOB99_05695; imidazole glycerol-phosphate synthase subunit HisH: AOB99_05705.
(6) D-erythro-1-(Imidazol-4-yl)glycerol 3-phosphate <=> 3-(Imidazol-4-yl)-2-oxopropyl phosphate. D-erythro-1-(Imidazol-4-yl)glycerol 3-phosphate <=> 3-(Imidazol-4-yl)-2-oxopropyl phosphate + H2O (R03457, EC 4.2.1.19). Catalysed by imidazoleglycerol-phosphate dehydratase / histidinol-phosphatase: AOB99_05710.
(7) 3-(Imidazol-4-yl)-2-oxopropyl phosphate <=> L-Histidinol phosphate. L-Histidinol phosphate + 2-Oxoglutarate <=> 3-(Imidazol-4-yl)-2-oxopropyl phosphate + L-Glutamate (R03243, EC 2.6.1.9). Catalysed by histidinol-phosphate aminotransferase: AOB99_09235.
(8) L-Histidinol phosphate <=> L-Histidinol. L-Histidinol phosphate + H2O <=> L-Histidinol + Orthophosphate (R03013, EC 3.1.3.15). Catalysed by imidazoleglycerol-phosphate dehydratase / histidinol-phosphatase: AOB99_05710.
(9) L-Histidinol <=> L-Histidinal. L-Histidinol + NAD+ <=> L-Histidinal + NADH + H+ (R03012, EC 1.1.1.23). Catalysed by histidinol dehydrogenase: hisD (AOB99_05720).
(10) L-Histidinal <=> L-Histidine. L-Histidinal + H2O + NAD+ <=> L-Histidine + NADH + H+ (R01163, EC 1.1.1.23). Catalysed by histidinol dehydrogenase: hisD.

## Reaction sequence 4
(1) GTP <=> 2,5-Diamino-6-(5-phospho-D-ribosylamino)pyrimidin-4(3H)-one. GTP + 4 H2O <=> Formate + 2,5-Diamino-6-(5-phospho-D-ribosylamino)pyrimidin-4(3H)-one + 2 Orthophosphate (R00425, EC 3.5.4.25). Catalysed by GTP cyclohydrolase II: AOB99_08545.
(2) 2,5-Diamino-6-(5-phospho-D-ribosylamino)pyrimidin-4(3H)-one <=> 5-Amino-6-(5'-phosphoribosylamino)uracil. 2,5-Diamino-6-(5-phospho-D-ribosylamino)pyrimidin-4(3H)-one + H2O <=> 5-Amino-6-(5'-phosphoribosylamino)uracil + Ammonia (R03459, EC 3.5.4.26). Catalysed by diaminohydroxyphosphoribosylaminopyrimidine deaminase / 5-amino-6-(5-phosphoribosylamino)uracil reductase: ribD (AOB99_03235).
(3) 5-Amino-6-(5'-phosphoribosylamino)uracil <=> 5-Amino-6-(5'-phospho-D-ribitylamino)uracil. 5-Amino-6-(5'-phospho-D-ribitylamino)uracil + NADP+ <=> 5-Amino-6-(5'-phosphoribosylamino)uracil + NADPH + H+ (R03458, EC 1.1.1.193). Catalysed by diaminohydroxyphosphoribosylaminopyrimidine deaminase / 5-amino-6-(5-phosphoribosylamino)uracil reductase: ribD.
(4) 5-Amino-6-(5'-phospho-D-ribitylamino)uracil <=> 5-Amino-6-(1-D-ribitylamino)uracil. 5-Amino-6-(5'-phospho-D-ribitylamino)uracil + H2O <=> 5-Amino-6-(1-D-ribitylamino)uracil + Orthophosphate (R07280, EC 3.1.3.104). Catalysed by FMN hydrolase / 5-amino-6-(5-phospho-D-ribitylamino)uracil phosphatase: AOB99_01130.
(5) New starting compound: D-Ribulose 5-phosphate <=> L-3,4-Dihydroxybutan-2-one 4-phosphate. D-Ribulose 5-phosphate <=> L-3,4-Dihydroxybutan-2-one 4-phosphate + Formate (R07281, EC 4.1.99.12). Catalysed by 3,4-dihydroxy 2-butanone 4-phosphate synthase: ribB (AOB99_13710).
(6) 5-Amino-6-(1-D-ribitylamino)uracil + L-3,4-Dihydroxybutan-2-one 4-phosphate <=> 6,7-Dimethyl-8-(D-ribityl)lumazine. 5-Amino-6-(1-D-ribitylamino)uracil + L-3,4-Dihydroxybutan-2-one 4-phosphate <=> 6,7-Dimethyl-8-(D-ribityl)lumazine + 2 H2O + Orthophosphate (R04457, EC 2.5.1.78). Catalysed by 6,7-dimethyl-8-ribityllumazine synthase: ribH (AOB99_03240).
(7) 6,7-Dimethyl-8-(D-ribityl)lumazine <=> Riboflavin. 2 6,7-Dimethyl-8-(D-ribityl)lumazine <=> Riboflavin + 5-Amino-6-(1-D-ribitylamino)uracil (R00066, EC 2.5.1.9). Catalysed by riboflavin synthase: AOB99_08940.
(8) Riboflavin <=> FMN. ATP + Riboflavin <=> ADP + FMN (R00549, EC 2.7.1.26). Catalysed by riboflavin kinase / FMN adenylyltransferase: AOB99_02935.
(9) FMN <=> FAD. ATP + FMN <=> Diphosphate + FAD (R00161, EC 2.7.7.2). Catalysed by riboflavin kinase / FMN adenylyltransferase: AOB99_02935.

## Reaction sequence 5
(1) Chorismate <=> Isochorismate (R01717, EC 5.4.4.2). Catalysed by menaquinone-specific isochorismate synthase: AOB99_10720.
(2) Isochorismate <=> 2-Succinyl-5-enolpyruvyl-6-hydroxy-3-cyclohexene-1-carboxylate. Isochorismate + 2-Oxoglutarate <=> 2-Succinyl-5-enolpyruvyl-6-hydroxy-3-cyclohexene-1-carboxylate + CO2 (R08165, EC 2.2.1.9). Catalysed by 2-succinyl-5-enolpyruvyl-6-hydroxy-3-cyclohexene-1-carboxylate synthase: AOB99_10715.
(3) 2-Succinyl-5-enolpyruvyl-6-hydroxy-3-cyclohexene-1-carboxylate <=> (1R,6R)-6-Hydroxy-2-succinylcyclohexa-2,4-diene-1-carboxylate. 2-Succinyl-5-enolpyruvyl-6-hydroxy-3-cyclohexene-1-carboxylate <=> (1R,6R)-6-Hydroxy-2-succinylcyclohexa-2,4-diene-1-carboxylate + Pyruvate (R08166, EC 4.2.99.20). Catalysed by 2-succinyl-6-hydroxy-2,4-cyclohexadiene-1-carboxylate synthase: AOB99_10710.
(4) (1R,6R)-6-Hydroxy-2-succinylcyclohexa-2,4-diene-1-carboxylate <=> 2-Succinylbenzoate. 2-Succinylbenzoate + H2O <=> (1R,6R)-6-Hydroxy-2-succinylcyclohexa-2,4-diene-1-carboxylate (R04031, EC 4.2.1.113). Catalysed by o-succinylbenzoate synthase: AOB99_10700.
(5) 2-Succinylbenzoate <=> 2-Succinylbenzoyl-CoA. ATP + 2-Succinylbenzoate + CoA <=> AMP + Diphosphate + 2-Succinylbenzoyl-CoA (R04030, EC 6.2.1.26). Catalysed by o-succinylbenzoate---CoA ligase: AOB99_10695.
(6) 2-Succinylbenzoyl-CoA <=> 1,4-Dihydroxy-2-naphthoyl-CoA. 2-Succinylbenzoyl-CoA <=> 1,4-Dihydroxy-2-naphthoyl-CoA + H2O (R07263, EC 4.1.3.36). Catalysed by naphthoate synthase: AOB99_10705.
(7) 1,4-Dihydroxy-2-naphthoyl-CoA <=> 1,4-Dihydroxy-2-naphthoate. 1,4-Dihydroxy-2-naphthoyl-CoA + H2O <=> 1,4-Dihydroxy-2-naphthoate + CoA (R07262, EC 3.1.2.28). Catalysed by 1,4-dihydroxy-2-naphthoyl-CoA hydrolase: AOB99_09025.
(8) 1,4-Dihydroxy-2-naphthoate + all-trans-Polyprenyl diphosphate <=> Demethylmenaquinol. all-trans-Polyprenyl diphosphate + 1,4-Dihydroxy-2-naphthoate <=> Demethylmenaquinol + Diphosphate + CO2 (R10757, EC 2.5.1.74). Catalysed by 1,4-dihydroxy-2-naphthoate polyprenyltransferase: AOB99_00420.
(9) Demethylmenaquinol <=> Menaquinol. Demethylmenaquinol + S-Adenosyl-L-methionine <=> Menaquinol + S-Adenosyl-L-homocysteine (R09736, EC 2.1.1.163). Catalysed by demethylmenaquinone methyltransferase / 2-methoxy-6-polyprenyl-1,4-benzoquinol methylase: ubiE (AOB99_01945).

## Reaction sequence 6
(1) Chorismate <=> 4-Hydroxybenzoate. 4-Hydroxybenzoate + Pyruvate <=> Chorismate (R01302, EC 4.1.3.40). Catalysed by chorismate lyase: ubiC (AOB99_15000).
(2) 4-Hydroxybenzoate + all-trans-Polyprenyl diphosphate <=> 4-Hydroxy-3-polyprenylbenzoate. all-trans-Polyprenyl diphosphate + 4-Hydroxybenzoate <=> 4-Hydroxy-3-polyprenylbenzoate + Diphosphate (R05000, EC 2.5.1.39). Catalysed by 4-hydroxybenzoate polyprenyltransferase: ubiA (AOB99_14995).
(3) 4-Hydroxy-3-polyprenylbenzoate <=> 2-Polyprenylphenol. 2-Polyprenylphenol + CO2 <=> 4-Hydroxy-3-polyprenylbenzoate (R04985, EC 4.1.1.98). Catalysed by 4-hydroxy-3-polyprenylbenzoate decarboxylase: AOB99_01985; flavin prenyltransferase: AOB99_10930.
(4) 2-Polyprenylphenol <=> 2-Polyprenyl-6-hydroxyphenol. 2-Polyprenylphenol + NADPH + H+ + Oxygen <=> 2-Polyprenyl-6-hydroxyphenol + NADP+ + H2O (R08768, EC 1.14.13.240). Catalysed by 2-polyprenylphenol 6-hydroxylase: AOB99_11940.
(5) 2-Polyprenyl-6-hydroxyphenol <=> 2-Polyprenyl-6-methoxyphenol. 2-Polyprenyl-6-hydroxyphenol + S-Adenosyl-L-methionine <=> 2-Polyprenyl-6-methoxyphenol + S-Adenosyl-L-homocysteine (R08769, EC 2.1.1.222). Catalysed by 2-polyprenyl-6-hydroxyphenyl methylase / 3-demethylubiquinone-9 3-methyltransferase: AOB99_10655.
(6) 2-Polyprenyl-6-methoxyphenol <=> 2-Methoxy-6-all-trans-polyprenyl-1,4-benzoquinol. 2-Polyprenyl-6-methoxyphenol + Oxygen <=> 2-Methoxy-6-all-trans-polyprenyl-1,4-benzoquinol + H2O (R12658, EC 1.14.13.-). Catalysed by 2-octaprenyl-6-methoxyphenol hydroxylase: AOB99_11945.
(7) 2-Methoxy-6-all-trans-polyprenyl-1,4-benzoquinol <=> 5-Methoxy-2-methyl-3-(all-trans-polyprenyl)benzene-1,4-diol. S-Adenosyl-L-methionine + 2-Methoxy-6-all-trans-polyprenyl-1,4-benzoquinol <=> S-Adenosyl-L-homocysteine + 5-Methoxy-2-methyl-3-(all-trans-polyprenyl)benzene-1,4-diol (R09737, EC 2.1.1.201). Catalysed by demethylmenaquinone methyltransferase / 2-methoxy-6-polyprenyl-1,4-benzoquinol methylase: ubiE.
(8) 5-Methoxy-2-methyl-3-(all-trans-polyprenyl)benzene-1,4-diol <=> 3-Demethylubiquinol. 5-Methoxy-2-methyl-3-(all-trans-polyprenyl)benzene-1,4-diol + Reduced acceptor + Oxygen <=> 3-Demethylubiquinol + Acceptor + H2O (R12067, EC 1.14.99.60). Catalysed by 3-demethoxyubiquinol 3-hydroxylase: AOB99_05005.
(9) 3-Demethylubiquinol <=> Ubiquinol. S-Adenosyl-L-methionine + 3-Demethylubiquinol <=> S-Adenosyl-L-homocysteine + Ubiquinol (R12657, EC 2.1.1.64). Catalysed by 2-polyprenyl-6-hydroxyphenyl methylase / 3-demethylubiquinone-9 3-methyltransferase: AOB99_10655.

## Reaction sequence 7
(1) D-Glyceraldehyde 3-phosphate + Pyruvate <=> 1-Deoxy-D-xylulose 5-phosphate. Pyruvate + D-Glyceraldehyde 3-phosphate <=> 1-Deoxy-D-xylulose 5-phosphate + CO2 (R05636, EC 2.2.1.7). Catalysed by 1-deoxy-D-xylulose-5-phosphate synthase: AOB99_03295.
(2) 1-Deoxy-D-xylulose 5-phosphate <=> 2-C-Methyl-D-erythritol 4-phosphate. 2-C-Methyl-D-erythritol 4-phosphate + NADP+ <=> 1-Deoxy-D-xylulose 5-phosphate + NADPH + H+ (R05688, EC 1.1.1.267). Catalysed by 1-deoxy-D-xylulose-5-phosphate reductoisomerase: AOB99_13345.
(3) 2-C-Methyl-D-erythritol 4-phosphate <=> 4-(Cytidine 5'-diphospho)-2-C-methyl-D-erythritol. 2-C-Methyl-D-erythritol 4-phosphate + CTP <=> 4-(Cytidine 5'-diphospho)-2-C-methyl-D-erythritol + Diphosphate (R05633, EC 2.7.7.60). Catalysed by 2-C-methyl-D-erythritol 4-phosphate cytidylyltransferase: AOB99_13125.
(4) 4-(Cytidine 5'-diphospho)-2-C-methyl-D-erythritol <=> 2-Phospho-4-(cytidine 5'-diphospho)-2-C-methyl-D-erythritol. 4-(Cytidine 5'-diphospho)-2-C-methyl-D-erythritol + ATP <=> 2-Phospho-4-(cytidine 5'-diphospho)-2-C-methyl-D-erythritol + ADP (R05634, EC 2.7.1.148). Catalysed by 4-diphosphocytidyl-2-C-methyl-D-erythritol kinase: AOB99_07430.
(5) 2-Phospho-4-(cytidine 5'-diphospho)-2-C-methyl-D-erythritol <=> 2-C-Methyl-D-erythritol 2,4-cyclodiphosphate. 2-Phospho-4-(cytidine 5'-diphospho)-2-C-methyl-D-erythritol <=> 2-C-Methyl-D-erythritol 2,4-cyclodiphosphate + CMP (R05637, EC 4.6.1.12). Catalysed by 2-C-methyl-D-erythritol 2,4-cyclodiphosphate synthase: ispF (AOB99_13120).
(6) 2-C-Methyl-D-erythritol 2,4-cyclodiphosphate <=> 1-Hydroxy-2-methyl-2-butenyl 4-diphosphate. 2-C-Methyl-D-erythritol 2,4-cyclodiphosphate + 2 Reduced ferredoxin <=> 1-Hydroxy-2-methyl-2-butenyl 4-diphosphate + H2O + 2 Oxidized ferredoxin (R08689, EC 1.17.7.1). Catalysed by (E)-4-hydroxy-3-methylbut-2-enyl-diphosphate synthase: AOB99_11290. Alternatively: 1-Hydroxy-2-methyl-2-butenyl 4-diphosphate + H2O + Oxidized flavodoxin <=> 2-C-Methyl-D-erythritol 2,4-cyclodiphosphate + Reduced flavodoxin (R10859, EC 1.17.7.3). Catalysed by (E)-4-hydroxy-3-methylbut-2-enyl-diphosphate synthase: AOB99_11290.
(7) 1-Hydroxy-2-methyl-2-butenyl 4-diphosphate <=> Isopentenyl diphosphate. 1-Hydroxy-2-methyl-2-butenyl 4-diphosphate + 2 Reduced ferredoxin + 2 H+ <=> Isopentenyl diphosphate + 2 Oxidized ferredoxin + H2O (R05884, EC 1.17.7.4). Catalysed by 4-hydroxy-3-methylbut-2-en-1-yl diphosphate reductase: ispH (AOB99_02955).
(8) Isopentenyl diphosphate <=> Dimethylallyl diphosphate (R01123, EC 5.3.3.2). Catalysed by isopentenyl-diphosphate Delta-isomerase: AOB99_15070.

## Reaction sequence 8
(1) L-Glutamyl-tRNA(Glu) <=> (S)-4-Amino-5-oxopentanoate. Reaction R04109 (hemA), as in step 2 of reaction sequence 1.
(2) (S)-4-Amino-5-oxopentanoate <=> 5-Aminolevulinate. Reaction R02272 (AOB99_03815), as in step 3 of reaction sequence 1.
(3) 5-Aminolevulinate <=> Porphobilinogen. Reaction R00036 (AOB99_09195), as in step 4 of reaction sequence 1.
(4) Porphobilinogen <=> Hydroxymethylbilane. Reaction R00084 (hemC), as in step 5 of reaction sequence 1.
(5) Hydroxymethylbilane <=> Uroporphyrinogen III. Reaction R03165 (AOB99_01095), as in step 6 of reaction sequence 1.
(6) Uroporphyrinogen III <=> Precorrin 2. 2 S-Adenosyl-L-methionine + Uroporphyrinogen III <=> 2 S-Adenosyl-L-homocysteine + Precorrin 2 (R03194, EC 2.1.1.107). Catalysed by uroporphyrin-III C-methyltransferase / precorrin-2 dehydrogenase / sirohydrochlorin ferrochelatase: cysG (AOB99_09305), AOB99_13150; uroporphyrin-III C-methyltransferase: AOB99_01090.
(7) Precorrin 2 <=> Sirohydrochlorin. Precorrin 2 + NAD+ <=> Sirohydrochlorin + NADH + H+ (R03947, EC 1.3.1.76). Catalysed by uroporphyrin-III C-methyltransferase / precorrin-2 dehydrogenase / sirohydrochlorin ferrochelatase: cysG, AOB99_13150.
(8) Sirohydrochlorin <=> Siroheme. Siroheme + 2 H+ <=> Fe2+ + Sirohydrochlorin (R02864, EC 4.99.1.4). Catalysed by uroporphyrin-III C-methyltransferase / precorrin-2 dehydrogenase / sirohydrochlorin ferrochelatase: cysG, AOB99_13150.

## Reaction sequence 9
(1) Phosphoenolpyruvate + D-Erythrose 4-phosphate <=> 2-Dehydro-3-deoxy-D-arabino-heptonate 7-phosphate. Phosphoenolpyruvate + D-Erythrose 4-phosphate + H2O <=> 2-Dehydro-3-deoxy-D-arabino-heptonate 7-phosphate + Orthophosphate (R01826, EC 2.5.1.54). Catalysed by 3-deoxy-7-phosphoheptulonate synthase: AOB99_04680, AOB99_05325, AOB99_09050, AOB99_13780.
(2) 2-Dehydro-3-deoxy-D-arabino-heptonate 7-phosphate <=> 3-Dehydroquinate. 2-Dehydro-3-deoxy-D-arabino-heptonate 7-phosphate <=> 3-Dehydroquinate + Orthophosphate (R03083, EC 4.2.3.4). Catalysed by 3-dehydroquinate synthase: aroB (AOB99_16610).
(3) 3-Dehydroquinate <=> 3-Dehydroshikimate. 3-Dehydroquinate <=> 3-Dehydroshikimate + H2O (R03084, EC 4.2.1.10). Catalysed by 3-dehydroquinate dehydratase II: AOB99_02410.
(4) 3-Dehydroshikimate <=> Shikimate. Shikimate + NADP+ <=> 3-Dehydroshikimate + NADPH + H+ (R02413, EC 1.1.1.25). Catalysed by shikimate dehydrogenase: AOB99_00855.
(5) Shikimate <=> Shikimate 3-phosphate. ATP + Shikimate <=> ADP + Shikimate 3-phosphate (R02412, EC 2.7.1.71). Catalysed by shikimate kinase: aroL (AOB99_04575), aroK (AOB99_16605).
(6) Shikimate 3-phosphate <=> 5-O-(1-Carboxyvinyl)-3-phosphoshikimate. Phosphoenolpyruvate + Shikimate 3-phosphate <=> Orthophosphate + 5-O-(1-Carboxyvinyl)-3-phosphoshikimate (R03460, EC 2.5.1.19). Catalysed by 3-phosphoshikimate 1-carboxyvinyltransferase: AOB99_05955.
(7) 5-O-(1-Carboxyvinyl)-3-phosphoshikimate <=> Chorismate. 5-O-(1-Carboxyvinyl)-3-phosphoshikimate <=> Chorismate + Orthophosphate (R01714, EC 4.2.3.5). Catalysed by chorismate synthase: AOB99_11025.

## Reaction sequence 10
(1) Chorismate <=> Anthranilate. Chorismate + Ammonia <=> Anthranilate + Pyruvate + H2O (R00985, EC 4.1.3.27). Catalysed by anthranilate synthase component I: AOB99_08645; anthranilate synthase component II: AOB99_08650. Alternatively: Chorismate + L-Glutamine <=> Anthranilate + Pyruvate + L-Glutamate (R00986, EC 4.1.3.27). Catalysed by anthranilate synthase component I: AOB99_08645; anthranilate synthase component II: AOB99_08650.
(2) Anthranilate <=> N-(5-Phospho-D-ribosyl)anthranilate. N-(5-Phospho-D-ribosyl)anthranilate + Diphosphate <=> Anthranilate + 5-Phospho-alpha-D-ribose 1-diphosphate (R01073, EC 2.4.2.18). Catalysed by anthranilate phosphoribosyltransferase: AOB99_08655.
(3) N-(5-Phospho-D-ribosyl)anthranilate <=> 1-(2-Carboxyphenylamino)-1-deoxy-D-ribulose 5-phosphate (R03509, EC 5.3.1.24). Catalysed by indole-3-glycerol phosphate synthase / phosphoribosylanthranilate isomerase: AOB99_08660.
(4) 1-(2-Carboxyphenylamino)-1-deoxy-D-ribulose 5-phosphate <=> Indoleglycerol phosphate. 1-(2-Carboxyphenylamino)-1-deoxy-D-ribulose 5-phosphate <=> Indoleglycerol phosphate + CO2 + H2O (R03508, EC 4.1.1.48). Catalysed by indole-3-glycerol phosphate synthase / phosphoribosylanthranilate isomerase: AOB99_08660.
(5) Indoleglycerol phosphate <=> L-Tryptophan. L-Serine + Indoleglycerol phosphate <=> L-Tryptophan + D-Glyceraldehyde 3-phosphate + H2O (R02722, EC 4.2.1.20). Catalysed by tryptophan synthase alpha chain: AOB99_08670; tryptophan synthase beta chain: AOB99_08665.

## Reaction sequence 11
(1) Acetyl-CoA + Oxaloacetate <=> Citrate. Citrate + CoA <=> Acetyl-CoA + H2O + Oxaloacetate (R00351, EC 2.3.3.1). Catalysed by citrate synthase: gltA (AOB99_05195).
(2) Citrate <=> cis-Aconitate. Citrate <=> cis-Aconitate + H2O (R01325, EC 4.2.1.3). Catalysed by aconitate hydratase: AOB99_08560; aconitate hydratase 2 / 2-methylisocitrate dehydratase: AOB99_12030.
(3) cis-Aconitate <=> Isocitrate. Isocitrate <=> cis-Aconitate + H2O (R01900, EC 4.2.1.3). Catalysed by aconitate hydratase: AOB99_08560; aconitate hydratase 2 / 2-methylisocitrate dehydratase: AOB99_12030.
(4) Isocitrate <=> Glyoxylate. Isocitrate <=> Succinate + Glyoxylate (R00479, EC 4.1.3.1). Catalysed by isocitrate/methylisocitrate lyase: AOB99_15050.
(5) Acetyl-CoA + Glyoxylate <=> (S)-Malate. (S)-Malate + CoA <=> Acetyl-CoA + H2O + Glyoxylate (R00472, EC 2.3.3.9). Catalysed by malate synthase: AOB99_15055.
(6) (S)-Malate <=> Oxaloacetate. (S)-Malate + NAD+ <=> Oxaloacetate + NADH + H+ (R00342, EC 1.1.1.37). Catalysed by malate dehydrogenase: AOB99_01435.

## Reaction sequence 12
(1) L-Aspartate <=> 4-Phospho-L-aspartate. ATP + L-Aspartate <=> ADP + 4-Phospho-L-aspartate (R00480, EC 2.7.2.4). Catalysed by aspartate kinase: AOB99_15010; bifunctional aspartokinase / homoserine dehydrogenase 1: thrA (AOB99_02870); bifunctional aspartokinase / homoserine dehydrogenase 2: metL (AOB99_00470).
(2) 4-Phospho-L-aspartate <=> L-Aspartate 4-semialdehyde. L-Aspartate 4-semialdehyde + Orthophosphate + NADP+ <=> 4-Phospho-L-aspartate + NADPH + H+ (R02291, EC 1.2.1.11). Catalysed by aspartate-semialdehyde dehydrogenase: AOB99_00050.

This pathway is Biosynthesis of secondary metabolites - Proteus mirabilis CYPV1.
KEGG pathway pvl01110
Class: Pathway map
